# Biosynthesis of secondary metabolites - Myxococcus fulvus (part 1 of 3)
KEGG pathway mfb01110
Organism: Myxococcus fulvus (Prokaryotes > Bacteria > Myxococcota > Myxococcus)
The steps and any description are KEGG's general ones. This genome's genes are matched to them by orthology.
Class: Pathway map

[Heme biosynthesis, plants and bacteria, glutamate => heme (module M00121, complete in this genome)]
1) L-Glutamate <=> L-Glutamyl-tRNA(Glu). tRNA(Glu) + L-Glutamate + ATP <=> L-Glutamyl-tRNA(Glu) + Diphosphate + AMP (R05578, EC 6.1.1.17). Catalysed by glutamyl-tRNA synthetase: MFUL124B02_07220, gltX (MFUL124B02_16810).
2) L-Glutamyl-tRNA(Glu) <=> (S)-4-Amino-5-oxopentanoate. L-Glutamyl-tRNA(Glu) + NADPH + H+ <=> (S)-4-Amino-5-oxopentanoate + tRNA(Glu) + NADP+ (R04109, EC 1.2.1.70). Catalysed by glutamyl-tRNA reductase: MFUL124B02_16670.
3) (S)-4-Amino-5-oxopentanoate <=> 5-Aminolevulinate. 5-Aminolevulinate <=> (S)-4-Amino-5-oxopentanoate (R02272, EC 5.4.3.8). Catalysed by glutamate-1-semialdehyde 2,1-aminomutase: MFUL124B02_02390.
4) 5-Aminolevulinate <=> Porphobilinogen. 2 5-Aminolevulinate <=> Porphobilinogen + 2 H2O (R00036, EC 4.2.1.24). Catalysed by porphobilinogen synthase: MFUL124B02_20545.
5) Porphobilinogen <=> Hydroxymethylbilane. 4 Porphobilinogen + H2O <=> Hydroxymethylbilane + 4 Ammonia (R00084, EC 2.5.1.61). Catalysed by hydroxymethylbilane synthase: hemC (MFUL124B02_16675).
6) Hydroxymethylbilane <=> Uroporphyrinogen III. Hydroxymethylbilane <=> Uroporphyrinogen III + H2O (R03165, EC 4.2.1.75). Catalysed by uroporphyrinogen-III synthase: MFUL124B02_16680.
7) Uroporphyrinogen III <=> Coproporphyrinogen III. Uroporphyrinogen III <=> Coproporphyrinogen III + 4 CO2 (R03197, EC 4.1.1.37). Catalysed by uroporphyrinogen decarboxylase: hemE (MFUL124B02_31815).
8) Coproporphyrinogen III <=> Protoporphyrinogen IX. Coproporphyrinogen III + Oxygen <=> Protoporphyrinogen IX + 2 CO2 + 2 H2O (R03220, EC 1.3.3.3). Catalysed by coproporphyrinogen III oxidase: MFUL124B02_39075, MFUL124B02_39085. Alternatively: Coproporphyrinogen III + 2 S-Adenosyl-L-methionine <=> Protoporphyrinogen IX + 2 CO2 + 2 L-Methionine + 2 5'-Deoxyadenosine (R06895, EC 1.3.98.3). Catalysed by oxygen-independent coproporphyrinogen III oxidase: MFUL124B02_18145, MFUL124B02_32320.
9) Protoporphyrinogen IX <=> Protoporphyrin. Protoporphyrinogen IX + 3 Oxygen <=> Protoporphyrin + 3 Hydrogen peroxide (R03222, EC 1.3.3.4). Catalysed by protoporphyrinogen/coproporphyrinogen III oxidase: MFUL124B02_07290.
10) Protoporphyrin <=> Heme. Protoporphyrin + Fe2+ <=> Heme + 2 H+ (R00310, EC 4.98.1.1). Catalysed by protoporphyrin/coproporphyrin ferrochelatase: MFUL124B02_09135.

[Histidine biosynthesis, PRPP => histidine (module M00026, complete in this genome)]
1) 5-Phospho-alpha-D-ribose 1-diphosphate <=> 1-(5-Phospho-D-ribosyl)-ATP. 1-(5-Phospho-D-ribosyl)-ATP + Diphosphate <=> ATP + 5-Phospho-alpha-D-ribose 1-diphosphate (R01071, EC 2.4.2.17). Catalysed by ATP phosphoribosyltransferase: MFUL124B02_26050.
2) 1-(5-Phospho-D-ribosyl)-ATP <=> Phosphoribosyl-AMP. 1-(5-Phospho-D-ribosyl)-ATP + H2O <=> Phosphoribosyl-AMP + Diphosphate (R04035, EC 3.6.1.31). Catalysed by phosphoribosyl-AMP cyclohydrolase / phosphoribosyl-ATP pyrophosphohydrolase: MFUL124B02_26010.
3) Phosphoribosyl-AMP <=> 5-(5-Phospho-D-ribosylaminoformimino)-1-(5-phosphoribosyl)-imidazole-4-carboxamide. Phosphoribosyl-AMP + H2O <=> 5-(5-Phospho-D-ribosylaminoformimino)-1-(5-phosphoribosyl)-imidazole-4-carboxamide (R04037, EC 3.5.4.19). Catalysed by phosphoribosyl-AMP cyclohydrolase / phosphoribosyl-ATP pyrophosphohydrolase: MFUL124B02_26010.
4) 5-(5-Phospho-D-ribosylaminoformimino)-1-(5-phosphoribosyl)-imidazole-4-carboxamide <=> N-(5'-Phospho-D-1'-ribulosylformimino)-5-amino-1-(5''-phospho-D-ribosyl)-4-imidazolecarboxamide (R04640, EC 5.3.1.16). Catalysed by phosphoribosyl isomerase A: MFUL124B02_26030.
5) N-(5'-Phospho-D-1'-ribulosylformimino)-5-amino-1-(5''-phospho-D-ribosyl)-4-imidazolecarboxamide <=> D-erythro-1-(Imidazol-4-yl)glycerol 3-phosphate. N-(5'-Phospho-D-1'-ribulosylformimino)-5-amino-1-(5''-phospho-D-ribosyl)-4-imidazolecarboxamide + L-Glutamine <=> D-erythro-1-(Imidazol-4-yl)glycerol 3-phosphate + 1-(5'-Phosphoribosyl)-5-amino-4-imidazolecarboxamide + L-Glutamate (R04558, EC 4.3.2.10). Catalysed by imidazole glycerol-phosphate synthase subunit HisF: MFUL124B02_26020; imidazole glycerol-phosphate synthase subunit HisH: MFUL124B02_26035.
6) D-erythro-1-(Imidazol-4-yl)glycerol 3-phosphate <=> 3-(Imidazol-4-yl)-2-oxopropyl phosphate. D-erythro-1-(Imidazol-4-yl)glycerol 3-phosphate <=> 3-(Imidazol-4-yl)-2-oxopropyl phosphate + H2O (R03457, EC 4.2.1.19). Catalysed by imidazoleglycerol-phosphate dehydratase: MFUL124B02_26025.
7) 3-(Imidazol-4-yl)-2-oxopropyl phosphate <=> L-Histidinol phosphate. L-Histidinol phosphate + 2-Oxoglutarate <=> 3-(Imidazol-4-yl)-2-oxopropyl phosphate + L-Glutamate (R03243, EC 2.6.1.9). Catalysed by histidinol-phosphate aminotransferase: MFUL124B02_10170, MFUL124B02_20885, MFUL124B02_21335, MFUL124B02_26040.
8) L-Histidinol phosphate <=> L-Histidinol. L-Histidinol phosphate + H2O <=> L-Histidinol + Orthophosphate (R03013, EC 3.1.3.15). Catalysed by histidinol-phosphatase: MFUL124B02_26015.
9) L-Histidinol <=> L-Histidinal. L-Histidinol + NAD+ <=> L-Histidinal + NADH + H+ (R03012, EC 1.1.1.23). Catalysed by histidinol dehydrogenase: MFUL124B02_26045.
10) L-Histidinal <=> L-Histidine. L-Histidinal + H2O + NAD+ <=> L-Histidine + NADH + H+ (R01163, EC 1.1.1.23). Catalysed by histidinol dehydrogenase: MFUL124B02_26045.

[C5 isoprenoid biosynthesis, mevalonate pathway (module M00095, complete in this genome)]
1) Acetyl-CoA <=> Acetoacetyl-CoA. 2 Acetyl-CoA <=> CoA + Acetoacetyl-CoA (R00238, EC 2.3.1.16, 2.3.1.9). Catalysed by acetyl-CoA C-acetyltransferase: MFUL124B02_22295, MFUL124B02_27370, MFUL124B02_32390; acetyl-CoA acyltransferase: MFUL124B02_30690, fadI (MFUL124B02_31805).
2) Acetoacetyl-CoA + Acetyl-CoA <=> (S)-3-Hydroxy-3-methylglutaryl-CoA. (S)-3-Hydroxy-3-methylglutaryl-CoA + CoA <=> Acetyl-CoA + H2O + Acetoacetyl-CoA (R01978, EC 2.3.3.10). Catalysed by hydroxymethylglutaryl-CoA synthase: MFUL124B02_26255.
3) (S)-3-Hydroxy-3-methylglutaryl-CoA <=> (R)-Mevalonate. (R)-Mevalonate + CoA + 2 NADP+ <=> (S)-3-Hydroxy-3-methylglutaryl-CoA + 2 NADPH + 2 H+ (R02082, EC 1.1.1.34). Catalysed by hydroxymethylglutaryl-CoA reductase (NADPH): MFUL124B02_20210.
4) (R)-Mevalonate <=> (R)-5-Phosphomevalonate. ATP + (R)-Mevalonate <=> ADP + (R)-5-Phosphomevalonate (R02245, EC 2.7.1.36). Catalysed by mevalonate kinase: MFUL124B02_30005.
5) (R)-5-Phosphomevalonate <=> (R)-5-Diphosphomevalonate. ATP + (R)-5-Phosphomevalonate <=> ADP + (R)-5-Diphosphomevalonate (R03245, EC 2.7.4.2). Catalysed by phosphomevalonate kinase: MFUL124B02_29995.
6) (R)-5-Diphosphomevalonate <=> Isopentenyl diphosphate. ATP + (R)-5-Diphosphomevalonate <=> ADP + Orthophosphate + Isopentenyl diphosphate + CO2 (R01121, EC 4.1.1.33). Catalysed by diphosphomevalonate decarboxylase: MFUL124B02_30000.
7) Isopentenyl diphosphate <=> Dimethylallyl diphosphate (R01123, EC 5.3.3.2). Catalysed by isopentenyl-diphosphate Delta-isomerase: MFUL124B02_30015.

[Tryptophan biosynthesis, chorismate => tryptophan (module M00023, complete in this genome)]
1) Chorismate <=> Anthranilate. Chorismate + Ammonia <=> Anthranilate + Pyruvate + H2O (R00985, EC 4.1.3.27). Catalysed by anthranilate synthase component I: MFUL124B02_35115; anthranilate synthase component II: MFUL124B02_35110. Alternatively: Chorismate + L-Glutamine <=> Anthranilate + Pyruvate + L-Glutamate (R00986, EC 4.1.3.27). Catalysed by anthranilate synthase component I: MFUL124B02_35115; anthranilate synthase component II: MFUL124B02_35110.
2) Anthranilate <=> N-(5-Phospho-D-ribosyl)anthranilate. N-(5-Phospho-D-ribosyl)anthranilate + Diphosphate <=> Anthranilate + 5-Phospho-alpha-D-ribose 1-diphosphate (R01073, EC 2.4.2.18). Catalysed by anthranilate phosphoribosyltransferase: trpD (MFUL124B02_35050).
3) N-(5-Phospho-D-ribosyl)anthranilate <=> 1-(2-Carboxyphenylamino)-1-deoxy-D-ribulose 5-phosphate (R03509, EC 5.3.1.24). Catalysed by phosphoribosylanthranilate isomerase: MFUL124B02_21935, MFUL124B02_35060; phosphoribosyl isomerase A: MFUL124B02_26030.
4) 1-(2-Carboxyphenylamino)-1-deoxy-D-ribulose 5-phosphate <=> Indoleglycerol phosphate. 1-(2-Carboxyphenylamino)-1-deoxy-D-ribulose 5-phosphate <=> Indoleglycerol phosphate + CO2 + H2O (R03508, EC 4.1.1.48). Catalysed by indole-3-glycerol phosphate synthase: MFUL124B02_35055.
5) Indoleglycerol phosphate <=> L-Tryptophan. L-Serine + Indoleglycerol phosphate <=> L-Tryptophan + D-Glyceraldehyde 3-phosphate + H2O (R02722, EC 4.2.1.20). Catalysed by tryptophan synthase alpha chain: MFUL124B02_35070; tryptophan synthase beta chain: MFUL124B02_35065.

[Glyoxylate cycle (module M00012, complete in this genome)]
1) Acetyl-CoA + Oxaloacetate <=> Citrate. Citrate + CoA <=> Acetyl-CoA + H2O + Oxaloacetate (R00351, EC 2.3.3.1). Catalysed by citrate synthase: MFUL124B02_02460, MFUL124B02_23820.
2) Citrate <=> cis-Aconitate. Citrate <=> cis-Aconitate + H2O (R01325, EC 4.2.1.3). Catalysed by aconitate hydratase: MFUL124B02_07675.
3) cis-Aconitate <=> Isocitrate. Isocitrate <=> cis-Aconitate + H2O (R01900, EC 4.2.1.3). Catalysed by aconitate hydratase: MFUL124B02_07675.
4) Isocitrate <=> Glyoxylate. Isocitrate <=> Succinate + Glyoxylate (R00479, EC 4.1.3.1). Catalysed by isocitrate/methylisocitrate lyase: MFUL124B02_37260.
5) Acetyl-CoA + Glyoxylate <=> (S)-Malate. (S)-Malate + CoA <=> Acetyl-CoA + H2O + Glyoxylate (R00472, EC 2.3.3.9). Catalysed by malate synthase: MFUL124B02_37255.
6) (S)-Malate <=> Oxaloacetate. (S)-Malate + NAD+ <=> Oxaloacetate + NADH + H+ (R00342, EC 1.1.1.37). Catalysed by malate dehydrogenase: MFUL124B02_23710.

[Threonine biosynthesis, aspartate => homoserine => threonine (module M00018, complete in this genome)]
1) L-Aspartate <=> 4-Phospho-L-aspartate. ATP + L-Aspartate <=> ADP + 4-Phospho-L-aspartate (R00480, EC 2.7.2.4). Catalysed by aspartate kinase: MFUL124B02_24295, MFUL124B02_29225; bifunctional aspartokinase / homoserine dehydrogenase 1: MFUL124B02_05700, MFUL124B02_14435.
2) 4-Phospho-L-aspartate <=> L-Aspartate 4-semialdehyde. L-Aspartate 4-semialdehyde + Orthophosphate + NADP+ <=> 4-Phospho-L-aspartate + NADPH + H+ (R02291, EC 1.2.1.11). Catalysed by aspartate-semialdehyde dehydrogenase: MFUL124B02_16155, MFUL124B02_19010.
3) L-Aspartate 4-semialdehyde <=> L-Homoserine. L-Homoserine + NAD+ <=> L-Aspartate 4-semialdehyde + NADH + H+ (R01773, EC 1.1.1.3). Catalysed by bifunctional aspartokinase / homoserine dehydrogenase 1: MFUL124B02_05700, MFUL124B02_14435. Alternatively: L-Homoserine + NADP+ <=> L-Aspartate 4-semialdehyde + NADPH + H+ (R01775, EC 1.1.1.3). Catalysed by bifunctional aspartokinase / homoserine dehydrogenase 1: MFUL124B02_05700, MFUL124B02_14435.
4) L-Homoserine <=> O-Phospho-L-homoserine. ATP + L-Homoserine <=> ADP + O-Phospho-L-homoserine (R01771, EC 2.7.1.39). Catalysed by homoserine kinase type II: MFUL124B02_15910.
5) O-Phospho-L-homoserine <=> L-Threonine. O-Phospho-L-homoserine + H2O <=> L-Threonine + Orthophosphate (R01466, EC 4.2.3.1). Catalysed by threonine synthase: MFUL124B02_24370, MFUL124B02_30960.

[Lycopene biosynthesis, geranylgeranyl-PP => lycopene (module M00097, complete in this genome)]
1) Geranylgeranyl diphosphate <=> Prephytoene diphosphate. 2 Geranylgeranyl diphosphate <=> Diphosphate + Prephytoene diphosphate (R02065, EC 2.5.1.32). Catalysed by 15-cis-phytoene synthase: MFUL124B02_05130.
2) Prephytoene diphosphate <=> 15-cis-Phytoene. Prephytoene diphosphate <=> Diphosphate + 15-cis-Phytoene (R04218, EC 2.5.1.32). Catalysed by 15-cis-phytoene synthase: MFUL124B02_05130.
3) 15-cis-Phytoene <=> 15,9'-dicis-Phytofluene. Reaction R09653. No gene is listed for this step.
4) 15,9'-dicis-Phytofluene <=> 9,15,9'-tricis-zeta-Carotene. Reaction R09654. No gene is listed for this step.
5) 9,15,9'-tricis-zeta-Carotene <=> 9,9'-dicis-zeta-Carotene. Reaction R09655. No gene is listed for this step.
6) 9,9'-dicis-zeta-Carotene <=> 7,9,9'-tricis-Neurosporene. Reaction R09656. No gene is listed for this step.
7) 7,9,9'-tricis-Neurosporene <=> 7,9,7',9'-tetracis-Lycopene. Reaction R09658. No gene is listed for this step.
8) 7,9,7',9'-tetracis-Lycopene <=> Lycopene. Reaction R07512. No gene is listed for this step.
9) From the product of step 2: 15-cis-Phytoene <=> all-trans-Phytofluene. 15-cis-Phytoene + Acceptor <=> all-trans-Phytofluene + Reduced acceptor (R09692, EC 1.3.99.28, 1.3.99.29, 1.3.99.31). Catalysed by phytoene desaturase: MFUL124B02_05125, MFUL124B02_20820, MFUL124B02_40030.
10) all-trans-Phytofluene <=> all-trans-zeta-Carotene. all-trans-Phytofluene + Acceptor <=> all-trans-zeta-Carotene + Reduced acceptor (R04787, EC 1.3.99.28, 1.3.99.29, 1.3.99.31). Catalysed by phytoene desaturase: MFUL124B02_05125, MFUL124B02_20820, MFUL124B02_40030.
11) all-trans-zeta-Carotene <=> all-trans-Neurosporene. all-trans-zeta-Carotene + Reduced acceptor + Oxygen <=> all-trans-Neurosporene + 2 H2O + Acceptor (R04798, EC 1.3.99.26, 1.3.99.28, 1.3.99.31). Catalysed by phytoene desaturase: MFUL124B02_05125, MFUL124B02_20820, MFUL124B02_40030.
12) all-trans-Neurosporene <=> Lycopene. all-trans-Neurosporene + Reduced acceptor + Oxygen <=> Lycopene + Acceptor + 2 H2O (R04800, EC 1.3.99.26, 1.3.99.31). Catalysed by phytoene desaturase: MFUL124B02_05125, MFUL124B02_20820, MFUL124B02_40030.

[Trehalose biosynthesis, D-glucose-1P => trehalose (module M00565, complete in this genome)]
1) D-Glucose 1-phosphate <=> ADP-glucose. ATP + D-Glucose 1-phosphate <=> Diphosphate + ADP-glucose (R00948, EC 2.7.7.27). Catalysed by glucose-1-phosphate adenylyltransferase: glgC (MFUL124B02_09065), glgC (MFUL124B02_38370).
2) ADP-glucose <=> Amylose. ADP-glucose + Amylose <=> ADP + Amylose (R02421, EC 2.4.1.21). Catalysed by starch synthase: MFUL124B02_07305.
3) Amylose <=> Starch (R02110, EC 2.4.1.18). Catalysed by 1,4-alpha-glucan branching enzyme: MFUL124B02_10030, MFUL124B02_22880, MFUL124B02_31735, MFUL124B02_37520; 1,4-alpha-glucan branching enzyme: MFUL124B02_18700.
4) Starch <=> Maltodextrin. Starch + n H2O <=> (n+1) Maltodextrin (R11261, EC 3.2.1.68). Catalysed by isoamylase: MFUL124B02_02615, MFUL124B02_09120, MFUL124B02_31830.
5) Maltodextrin <=> 1-alpha-D-[(1->4)-alpha-D-Glucosyl](n-1)-alpha-D-glucopyranoside (R01824, EC 5.4.99.15). Catalysed by (1->4)-alpha-D-glucan 1-alpha-D-glucosylmutase: MFUL124B02_09115.
6) 1-alpha-D-[(1->4)-alpha-D-Glucosyl](n-1)-alpha-D-glucopyranoside <=> alpha,alpha-Trehalose. 1-alpha-D-[(1->4)-alpha-D-Glucosyl](n-1)-alpha-D-glucopyranoside + H2O <=> alpha,alpha-Trehalose + Maltodextrin (R11256, EC 3.2.1.141). Catalysed by maltooligosyltrehalose trehalohydrolase: MFUL124B02_03045, MFUL124B02_12580.

[dTDP-L-Rha biosynthesis, Glc-1P => dTDP-L-Rha (module M00793, complete in this genome)]
1) D-Glucose 1-phosphate <=> dTDP-glucose. dTTP + D-Glucose 1-phosphate <=> Diphosphate + dTDP-glucose (R02328, EC 2.7.7.24). Catalysed by glucose-1-phosphate thymidylyltransferase: MFUL124B02_27850.
2) dTDP-glucose <=> dTDP-4-oxo-6-deoxy-D-glucose. dTDP-glucose <=> dTDP-4-oxo-6-deoxy-D-glucose + H2O (R06513, EC 4.2.1.46). Catalysed by dTDP-glucose 4,6-dehydratase: MFUL124B02_23885, MFUL124B02_27860.
3) dTDP-4-oxo-6-deoxy-D-glucose <=> dTDP-4-dehydro-beta-L-rhamnose (R06514, EC 5.1.3.13). Catalysed by dTDP-4-dehydrorhamnose 3,5-epimerase: MFUL124B02_27845.
4) dTDP-4-dehydro-beta-L-rhamnose <=> dTDP-L-rhamnose. dTDP-L-rhamnose + NADP+ <=> dTDP-4-dehydro-beta-L-rhamnose + NADPH + H+ (R02777, EC 1.1.1.133). Catalysed by dTDP-4-dehydrorhamnose reductase: MFUL124B02_00210, MFUL124B02_27855.

[C10-C20 isoprenoid biosynthesis, bacteria (module M00364, complete in this genome)]
1) Dimethylallyl diphosphate + Isopentenyl diphosphate <=> Geranyl diphosphate. Dimethylallyl diphosphate + Isopentenyl diphosphate <=> Diphosphate + Geranyl diphosphate (R01658, EC 2.5.1.1). Catalysed by geranylgeranyl diphosphate synthase, type I: MFUL124B02_05120, MFUL124B02_23185; geranylgeranyl diphosphate synthase, type II: MFUL124B02_28000.
2) Geranyl diphosphate + Isopentenyl diphosphate <=> trans,trans-Farnesyl diphosphate. Geranyl diphosphate + Isopentenyl diphosphate <=> Diphosphate + trans,trans-Farnesyl diphosphate (R02003, EC 2.5.1.10). Catalysed by geranylgeranyl diphosphate synthase, type I: MFUL124B02_05120, MFUL124B02_23185; geranylgeranyl diphosphate synthase, type II: MFUL124B02_28000.
3) trans,trans-Farnesyl diphosphate + Isopentenyl diphosphate <=> Geranylgeranyl diphosphate. trans,trans-Farnesyl diphosphate + Isopentenyl diphosphate <=> Diphosphate + Geranylgeranyl diphosphate (R02061, EC 2.5.1.29). Catalysed by geranylgeranyl diphosphate synthase, type I: MFUL124B02_05120, MFUL124B02_23185; geranylgeranyl diphosphate synthase, type II: MFUL124B02_28000.

[Cysteine biosynthesis, serine => cysteine (module M00021, complete in this genome)]
1) L-Serine <=> O-Acetyl-L-serine. L-Serine + Acetyl-CoA <=> O-Acetyl-L-serine + CoA (R00586, EC 2.3.1.30). Catalysed by serine O-acetyltransferase: MFUL124B02_09540, MFUL124B02_25410, MFUL124B02_33695, MFUL124B02_42995.
2) O-Acetyl-L-serine + Hydrogen sulfide <=> L-Cysteine. O-Acetyl-L-serine + Hydrogen sulfide <=> L-Cysteine + Acetate (R00897, EC 2.5.1.47). Catalysed by cysteine synthase: MFUL124B02_05685, MFUL124B02_05865, MFUL124B02_09535, MFUL124B02_20305.

[Riboflavin biosynthesis, plants and bacteria, GTP => riboflavin/FMN/FAD (module M00125, partly present)]
1) GTP <=> 2,5-Diamino-6-(5-phospho-D-ribosylamino)pyrimidin-4(3H)-one. GTP + 4 H2O <=> Formate + 2,5-Diamino-6-(5-phospho-D-ribosylamino)pyrimidin-4(3H)-one + 2 Orthophosphate (R00425, EC 3.5.4.25). Catalysed by GTP cyclohydrolase II: MFUL124B02_25960; 3,4-dihydroxy 2-butanone 4-phosphate synthase / GTP cyclohydrolase II: MFUL124B02_24365.
2) 2,5-Diamino-6-(5-phospho-D-ribosylamino)pyrimidin-4(3H)-one <=> 5-Amino-6-(5'-phosphoribosylamino)uracil. 2,5-Diamino-6-(5-phospho-D-ribosylamino)pyrimidin-4(3H)-one + H2O <=> 5-Amino-6-(5'-phosphoribosylamino)uracil + Ammonia (R03459, EC 3.5.4.26). Catalysed by diaminohydroxyphosphoribosylaminopyrimidine deaminase / 5-amino-6-(5-phosphoribosylamino)uracil reductase: MFUL124B02_28655.
3) 5-Amino-6-(5'-phosphoribosylamino)uracil <=> 5-Amino-6-(5'-phospho-D-ribitylamino)uracil. 5-Amino-6-(5'-phospho-D-ribitylamino)uracil + NADP+ <=> 5-Amino-6-(5'-phosphoribosylamino)uracil + NADPH + H+ (R03458, EC 1.1.1.193). Catalysed by diaminohydroxyphosphoribosylaminopyrimidine deaminase / 5-amino-6-(5-phosphoribosylamino)uracil reductase: MFUL124B02_28655.
4) 5-Amino-6-(5'-phospho-D-ribitylamino)uracil <=> 5-Amino-6-(1-D-ribitylamino)uracil. Reaction R07280. No gene is listed for this step.
5) New starting compound: D-Ribulose 5-phosphate <=> L-3,4-Dihydroxybutan-2-one 4-phosphate. D-Ribulose 5-phosphate <=> L-3,4-Dihydroxybutan-2-one 4-phosphate + Formate (R07281, EC 4.1.99.12). Catalysed by 3,4-dihydroxy 2-butanone 4-phosphate synthase / GTP cyclohydrolase II: MFUL124B02_24365.
6) 5-Amino-6-(1-D-ribitylamino)uracil + L-3,4-Dihydroxybutan-2-one 4-phosphate <=> 6,7-Dimethyl-8-(D-ribityl)lumazine. 5-Amino-6-(1-D-ribitylamino)uracil + L-3,4-Dihydroxybutan-2-one 4-phosphate <=> 6,7-Dimethyl-8-(D-ribityl)lumazine + 2 H2O + Orthophosphate (R04457, EC 2.5.1.78). Catalysed by 6,7-dimethyl-8-ribityllumazine synthase: ribH (MFUL124B02_28645).
7) 6,7-Dimethyl-8-(D-ribityl)lumazine <=> Riboflavin. 2 6,7-Dimethyl-8-(D-ribityl)lumazine <=> Riboflavin + 5-Amino-6-(1-D-ribitylamino)uracil (R00066, EC 2.5.1.9). Catalysed by riboflavin synthase: MFUL124B02_28650.
8) Riboflavin <=> FMN. ATP + Riboflavin <=> ADP + FMN (R00549, EC 2.7.1.26). Catalysed by riboflavin kinase / FMN adenylyltransferase: MFUL124B02_33650.
9) FMN <=> FAD. ATP + FMN <=> Diphosphate + FAD (R00161, EC 2.7.7.2). Catalysed by riboflavin kinase / FMN adenylyltransferase: MFUL124B02_33650.

[Menaquinone biosynthesis, chorismate (+ polyprenyl-PP) => menaquinol (module M00116, partly present)]
1) Chorismate <=> Isochorismate (R01717, EC 5.4.4.2). Catalysed by isochorismate synthase: MFUL124B02_23115; menaquinone-specific isochorismate synthase: MFUL124B02_23780.
2) Isochorismate <=> 2-Succinyl-5-enolpyruvyl-6-hydroxy-3-cyclohexene-1-carboxylate. Isochorismate + 2-Oxoglutarate <=> 2-Succinyl-5-enolpyruvyl-6-hydroxy-3-cyclohexene-1-carboxylate + CO2 (R08165, EC 2.2.1.9). Catalysed by 2-succinyl-5-enolpyruvyl-6-hydroxy-3-cyclohexene-1-carboxylate synthase: MFUL124B02_23775.
3) 2-Succinyl-5-enolpyruvyl-6-hydroxy-3-cyclohexene-1-carboxylate <=> (1R,6R)-6-Hydroxy-2-succinylcyclohexa-2,4-diene-1-carboxylate. 2-Succinyl-5-enolpyruvyl-6-hydroxy-3-cyclohexene-1-carboxylate <=> (1R,6R)-6-Hydroxy-2-succinylcyclohexa-2,4-diene-1-carboxylate + Pyruvate (R08166, EC 4.2.99.20). Catalysed by 2-succinyl-6-hydroxy-2,4-cyclohexadiene-1-carboxylate synthase: MFUL124B02_23770.
4) (1R,6R)-6-Hydroxy-2-succinylcyclohexa-2,4-diene-1-carboxylate <=> 2-Succinylbenzoate. 2-Succinylbenzoate + H2O <=> (1R,6R)-6-Hydroxy-2-succinylcyclohexa-2,4-diene-1-carboxylate (R04031, EC 4.2.1.113). Catalysed by o-succinylbenzoate synthase: MFUL124B02_23760.
5) 2-Succinylbenzoate <=> 2-Succinylbenzoyl-CoA. ATP + 2-Succinylbenzoate + CoA <=> AMP + Diphosphate + 2-Succinylbenzoyl-CoA (R04030, EC 6.2.1.26). Catalysed by o-succinylbenzoate---CoA ligase: MFUL124B02_23755.
6) 2-Succinylbenzoyl-CoA <=> 1,4-Dihydroxy-2-naphthoyl-CoA. 2-Succinylbenzoyl-CoA <=> 1,4-Dihydroxy-2-naphthoyl-CoA + H2O (R07263, EC 4.1.3.36). Catalysed by naphthoate synthase: MFUL124B02_19890.
7) 1,4-Dihydroxy-2-naphthoyl-CoA <=> 1,4-Dihydroxy-2-naphthoate. Reaction R07262. No gene is listed for this step.
8) 1,4-Dihydroxy-2-naphthoate + all-trans-Polyprenyl diphosphate <=> Demethylmenaquinol. all-trans-Polyprenyl diphosphate + 1,4-Dihydroxy-2-naphthoate <=> Demethylmenaquinol + Diphosphate + CO2 (R10757, EC 2.5.1.74). Catalysed by 1,4-dihydroxy-2-naphthoate polyprenyltransferase: MFUL124B02_23765.
9) Demethylmenaquinol <=> Menaquinol. Demethylmenaquinol + S-Adenosyl-L-methionine <=> Menaquinol + S-Adenosyl-L-homocysteine (R09736, EC 2.1.1.163). Catalysed by demethylmenaquinone methyltransferase / 2-methoxy-6-polyprenyl-1,4-benzoquinol methylase: MFUL124B02_23790.

[Photorespiration (module M00532, partly present)]
1) D-Ribulose 1,5-bisphosphate <=> 2-Phosphoglycolate + 3-Phospho-D-glycerate. Reaction R03140. No gene is listed for this step.
2) 2-Phosphoglycolate <=> Glycolate. 2-Phosphoglycolate + H2O <=> Glycolate + Orthophosphate (R01334, EC 3.1.3.18). Catalysed by phosphoglycolate phosphatase: MFUL124B02_16040, MFUL124B02_19045, MFUL124B02_37600, MFUL124B02_39570.
3) Glycolate + Oxygen <=> Glyoxylate + Hydrogen peroxide (R00475, EC 1.1.3.15). Catalysed by glycolate dehydrogenase FAD-linked subunit: MFUL124B02_18500.
4) Hydrogen peroxide <=> Oxygen. 2 Hydrogen peroxide <=> Oxygen + 2 H2O (R00009, EC 1.11.1.6). Catalysed by catalase: MFUL124B02_26695, katE (MFUL124B02_35520).
5) From the product of step 3: Glyoxylate + L-Glutamate <=> 2-Oxoglutarate + Glycine. Glycine + 2-Oxoglutarate <=> Glyoxylate + L-Glutamate (R00372, EC 2.6.1.44, 2.6.1.-). Catalysed by alanine-glyoxylate transaminase / serine-glyoxylate transaminase / serine-pyruvate transaminase: MFUL124B02_01515; 2-aminoadipate transaminase: MFUL124B02_01235, MFUL124B02_24110.
* Alternative to step 5: Glyoxylate => Glycine. L-Alanine + Glyoxylate <=> Pyruvate + Glycine (R00369, EC 2.6.1.44, 2.6.1.-). Catalysed by alanine-glyoxylate transaminase / serine-glyoxylate transaminase / serine-pyruvate transaminase: MFUL124B02_01515; 2-aminoadipate transaminase: MFUL124B02_01235, MFUL124B02_24110.
6) Glycine <=> L-Serine. 5,10-Methylenetetrahydrofolate + Glycine + H2O <=> Tetrahydrofolate + L-Serine (R00945, EC 2.1.2.1). Catalysed by glycine hydroxymethyltransferase: MFUL124B02_28665.
7) L-Serine + Glyoxylate <=> Hydroxypyruvate + Glycine (R00588, EC 2.6.1.45). Catalysed by alanine-glyoxylate transaminase / serine-glyoxylate transaminase / serine-pyruvate transaminase: MFUL124B02_01515.
8) Hydroxypyruvate <=> D-Glycerate. D-Glycerate + NAD+ <=> Hydroxypyruvate + NADH + H+ (R01388, EC 1.1.1.26). Catalysed by glyoxylate reductase: MFUL124B02_31700.
9) D-Glycerate <=> 3-Phospho-D-glycerate. Reaction R01514. No gene is listed for this step.
10) From the product of step 7: Glycine <=> Ammonia. Glycine + Tetrahydrofolate + NAD+ <=> 5,10-Methylenetetrahydrofolate + Ammonia + CO2 + NADH + H+ (R01221, EC 1.4.1.27). Catalysed by glycine cleavage system P protein (glycine dehydrogenase): MFUL124B02_18970; dihydrolipoyl dehydrogenase: MFUL124B02_25995; glycine cleavage system T protein (aminomethyltransferase): MFUL124B02_18960; glycine cleavage system H protein: MFUL124B02_18965.

[Lysine biosynthesis, DAP aminotransferase pathway, aspartate => lysine (module M00527, partly present)]
1) L-Aspartate <=> 4-Phospho-L-aspartate. Reaction R00480 (MFUL124B02_24295, MFUL124B02_29225, MFUL124B02_05700, MFUL124B02_14435), as in step 1 of module M00018.
2) 4-Phospho-L-aspartate <=> L-Aspartate 4-semialdehyde. Reaction R02291 (MFUL124B02_16155, MFUL124B02_19010), as in step 2 of module M00018.
3) L-Aspartate 4-semialdehyde <=> (2S,4S)-4-Hydroxy-2,3,4,5-tetrahydrodipicolinate. L-Aspartate 4-semialdehyde + Pyruvate <=> (2S,4S)-4-Hydroxy-2,3,4,5-tetrahydrodipicolinate + H2O (R10147, EC 4.3.3.7). Catalysed by 4-hydroxy-tetrahydrodipicolinate synthase: MFUL124B02_34500.
4) (2S,4S)-4-Hydroxy-2,3,4,5-tetrahydrodipicolinate <=> 2,3,4,5-Tetrahydrodipicolinate. 2,3,4,5-Tetrahydrodipicolinate + NAD+ + H2O <=> (2S,4S)-4-Hydroxy-2,3,4,5-tetrahydrodipicolinate + NADH + H+ (R04198, EC 1.17.1.8). Catalysed by 4-hydroxy-tetrahydrodipicolinate reductase: MFUL124B02_34495. Alternatively: 2,3,4,5-Tetrahydrodipicolinate + NADP+ + H2O <=> (2S,4S)-4-Hydroxy-2,3,4,5-tetrahydrodipicolinate + NADPH + H+ (R04199, EC 1.17.1.8). Catalysed by 4-hydroxy-tetrahydrodipicolinate reductase: MFUL124B02_34495.
5) 2,3,4,5-Tetrahydrodipicolinate <=> LL-2,6-Diaminoheptanedioate. Reaction R07613. No gene is listed for this step.
6) LL-2,6-Diaminoheptanedioate <=> meso-2,6-Diaminoheptanedioate (R02735, EC 5.1.1.7). Catalysed by diaminopimelate epimerase: MFUL124B02_30255.
7) meso-2,6-Diaminoheptanedioate <=> L-Lysine. meso-2,6-Diaminoheptanedioate <=> L-Lysine + CO2 (R00451, EC 4.1.1.20). Catalysed by diaminopimelate decarboxylase: MFUL124B02_14990, MFUL124B02_34505.

[Siroheme biosynthesis, glutamyl-tRNA => siroheme (module M00846, partly present)]
1) L-Glutamyl-tRNA(Glu) <=> (S)-4-Amino-5-oxopentanoate. Reaction R04109 (MFUL124B02_16670), as in step 2 of module M00121.
2) (S)-4-Amino-5-oxopentanoate <=> 5-Aminolevulinate. Reaction R02272 (MFUL124B02_02390), as in step 3 of module M00121.
3) 5-Aminolevulinate <=> Porphobilinogen. Reaction R00036 (MFUL124B02_20545), as in step 4 of module M00121.
4) Porphobilinogen <=> Hydroxymethylbilane. Reaction R00084 (hemC), as in step 5 of module M00121.
5) Hydroxymethylbilane <=> Uroporphyrinogen III. Reaction R03165 (MFUL124B02_16680), as in step 6 of module M00121.
6) Uroporphyrinogen III <=> Precorrin 2. 2 S-Adenosyl-L-methionine + Uroporphyrinogen III <=> 2 S-Adenosyl-L-homocysteine + Precorrin 2 (R03194, EC 2.1.1.107). Catalysed by uroporphyrin-III C-methyltransferase: MFUL124B02_14830.
7) Precorrin 2 <=> Sirohydrochlorin. Precorrin 2 + NAD+ <=> Sirohydrochlorin + NADH + H+ (R03947, EC 1.3.1.76). Catalysed by precorrin-2 dehydrogenase: MFUL124B02_14835.
8) Sirohydrochlorin <=> Siroheme. Reaction R02864. No gene is listed for this step.

[Shikimate pathway, phosphoenolpyruvate + erythrose-4P => chorismate (module M00022, partly present)]
1) Phosphoenolpyruvate + D-Erythrose 4-phosphate <=> 2-Dehydro-3-deoxy-D-arabino-heptonate 7-phosphate. Phosphoenolpyruvate + D-Erythrose 4-phosphate + H2O <=> 2-Dehydro-3-deoxy-D-arabino-heptonate 7-phosphate + Orthophosphate (R01826, EC 2.5.1.54). Catalysed by 3-deoxy-7-phosphoheptulonate synthase: MFUL124B02_23135; 3-deoxy-7-phosphoheptulonate synthase: MFUL124B02_23785, MFUL124B02_25605, MFUL124B02_35045.
2) 2-Dehydro-3-deoxy-D-arabino-heptonate 7-phosphate <=> 3-Dehydroquinate. 2-Dehydro-3-deoxy-D-arabino-heptonate 7-phosphate <=> 3-Dehydroquinate + Orthophosphate (R03083, EC 4.2.3.4). Catalysed by 3-dehydroquinate synthase: MFUL124B02_23810.
3) 3-Dehydroquinate <=> 3-Dehydroshikimate. 3-Dehydroquinate <=> 3-Dehydroshikimate + H2O (R03084, EC 4.2.1.10). Catalysed by 3-dehydroquinate dehydratase II: MFUL124B02_07875.
4) 3-Dehydroshikimate <=> Shikimate. Reaction R02413. No gene is listed for this step.
5) Shikimate <=> Shikimate 3-phosphate. ATP + Shikimate <=> ADP + Shikimate 3-phosphate (R02412, EC 2.7.1.71). Catalysed by shikimate kinase: MFUL124B02_23795.
6) Shikimate 3-phosphate <=> 5-O-(1-Carboxyvinyl)-3-phosphoshikimate. Phosphoenolpyruvate + Shikimate 3-phosphate <=> Orthophosphate + 5-O-(1-Carboxyvinyl)-3-phosphoshikimate (R03460, EC 2.5.1.19). Catalysed by 3-phosphoshikimate 1-carboxyvinyltransferase: MFUL124B02_23815.
7) 5-O-(1-Carboxyvinyl)-3-phosphoshikimate <=> Chorismate. 5-O-(1-Carboxyvinyl)-3-phosphoshikimate <=> Chorismate + Orthophosphate (R01714, EC 4.2.3.5). Catalysed by chorismate synthase: MFUL124B02_23805.

[Ornithine-ammonia cycle (module M00978, partly present)]
1) Ammonia <=> L-Glutamine. ATP + L-Glutamate + Ammonia <=> ADP + Orthophosphate + L-Glutamine (R00253, EC 6.3.1.2). Catalysed by glutamine synthetase: MFUL124B02_05220, MFUL124B02_32805.
2) L-Glutamine <=> Carbamoyl phosphate. 2 ATP + L-Glutamine + HCO3- + H2O <=> 2 ADP + Orthophosphate + L-Glutamate + Carbamoyl phosphate (R00575, EC 6.3.5.5). Catalysed by carbamoyl-phosphate synthase large subunit: carB (MFUL124B02_24495); carbamoyl-phosphate synthase small subunit: MFUL124B02_23850.
3) Carbamoyl phosphate <=> L-Citrulline. Reaction R01398. No gene is listed for this step.
4) L-Citrulline <=> N-(L-Arginino)succinate. ATP + L-Citrulline + L-Aspartate <=> AMP + Diphosphate + N-(L-Arginino)succinate (R01954, EC 6.3.4.5). Catalysed by argininosuccinate synthase: MFUL124B02_30535.
5) N-(L-Arginino)succinate <=> L-Arginine. N-(L-Arginino)succinate <=> Fumarate + L-Arginine (R01086, EC 4.3.2.1). Catalysed by argininosuccinate lyase: MFUL124B02_30530.
6) L-Arginine <=> CO2 + Ammonia. L-Arginine + 2 H2O <=> L-Ornithine + CO2 + 2 Ammonia (R13308, EC 3.5.3.27). Catalysed by arginine dihydrolase: MFUL124B02_39790.
